bin36.fa_assembly.RAST.mdl (vicru93/Community-scale-metabolic-modelling-in-AD): Transport, extracellular
Organism: an organism or community that the file does not name
14 reactions and 25 genes.
The model file names no subsystems; reactions are grouped by the subsystem or pathway that their identifiers have in BiGG, VMH, KEGG or MetaCyc, so a group may be only a fragment of its pathway.

reaction | equation | compartment | EC | gene rule | PMID
Transport of succinate, extracellular | Succinate [extracellular space] + H+ [extracellular space] ⇌ Succinate [cytosol] + H+ [cytosol] | several | 2.A.56.-.- | (bin36.fa_assembly.RAST.CDS.5 and bin36.fa_assembly.RAST.CDS.316 and bin36.fa_assembly.RAST.CDS.5_mRNA and bin36.fa_assembly.RAST.CDS.316_mRNA) or (bin36.fa_assembly.RAST.CDS.1767 and bin36.fa_assembly.RAST.CDS.1767_mRNA) | -
Na+/Proline-L symporter | L-Proline [extracellular space] + Na+ [extracellular space] ⇌ L-Proline [cytosol] + Na+ [cytosol] | several | - | (bin36.fa_assembly.RAST.CDS.1446 and bin36.fa_assembly.RAST.CDS.1446_mRNA) or bin36.fa_assembly.RAST.CDS.885 | -
potassium irreversible transport via proton symporter | H+ [extracellular space] + K+ [extracellular space] ⇌ H+ [cytosol] + K+ [cytosol] | several | 2.A.37.-.- | (bin36.fa_assembly.RAST.CDS.324 and bin36.fa_assembly.RAST.CDS.323_mRNA and bin36.fa_assembly.RAST.CDS.324_mRNA and bin36.fa_assembly.RAST.CDS.323) or (bin36.fa_assembly.RAST.CDS.325 and bin36.fa_assembly.RAST.CDS.325_mRNA) | -
Thiamine transporter | H+ [extracellular space] + Thiamin [extracellular space] ⇌ H+ [cytosol] + Thiamin [cytosol] | several | - | bin36.fa_assembly.RAST.CDS.193 and bin36.fa_assembly.RAST.CDS.193_mRNA | -
Proton sodium antiport | H+ [cytosol] + Na+ [extracellular space] ⇌ H+ [extracellular space] + Na+ [cytosol] | several | - | (bin36.fa_assembly.RAST.CDS.1425 and bin36.fa_assembly.RAST.CDS.1425_mRNA) or (bin36.fa_assembly.RAST.CDS.1733 and bin36.fa_assembly.RAST.CDS.675_mRNA and bin36.fa_assembly.RAST.CDS.675 and bin36.fa_assembly.RAST.CDS.1733_mRNA) | -
phosphate transport in/out via three Na+ symporter | Phosphate [extracellular space] + 3 Na+ [extracellular space] → Phosphate [cytosol] + 3 Na+ [cytosol] | several | 2.A.58.-.- | bin36.fa_assembly.RAST.CDS.341 and bin36.fa_assembly.RAST.CDS.341_mRNA | -
Ammonia transport via diffusion | NH3 [extracellular space] ⇌ NH3 [cytosol] | several | - | - | -
CO2 transporter via diffusion | CO2 [extracellular space] ⇌ CO2 [cytosol] | several | - | - | -
acetaldehyde transport via diffusion (extracellular to periplasm) | Acetaldehyde [cytosol] ⇌ Acetaldehyde [extracellular space] | several | - | - | -
h2s transport (periplasm) | H2S [cytosol] ⇌ H2S [extracellular space] | several | - | - | -
sulfite transport via diffusion (extracellular to periplasm) | Sulfite [cytosol] ⇌ Sulfite [extracellular space] | several | - | - | -
nitrite transport in via proton symport, reversible | H+ [extracellular space] + Nitrite [extracellular space] → Nitrite [cytosol] + H+ [cytosol] | several | - | - | -
NADP transporter | NADP [extracellular space] → NADP [cytosol] | several | - | - | -
Cobalt-ABC transport | H2O [cytosol] + ATP [cytosol] + Co2+ [extracellular space] → ADP [cytosol] + Phosphate [cytosol] + H+ [cytosol] + Co2+ [cytosol] | several | - | - | -